1287303.0 (lanl/friendlyNets), a genome-scale metabolic model of Mesorhizobium sp. LSHC432A00: subsystems with one or two reactions
The model file names no subsystems; reactions are grouped by the subsystem or pathway that their identifiers have in BiGG, VMH, KEGG or MetaCyc, so a group may be only a fragment of its pathway.

homospermidine biosynthesis
1. Spermidine:putrescine 4-aminobutyltransferase (propane-1,3-diamine-forming) (rxn01405_c0), EC 2.5.1.44, 2.5.1.45
   Putrescine + Spermidine <=> 1,3-Propanediamine + Homospermidine  (cytosol)
   Genes: ESX39301.1

glycerol-3-phosphate to cytochrome bo oxidase electron transfer
1. sn-glycerol 3-phosphate:ubiquinone-8 oxidoreductase (rxn08556_c0), EC 1.1.5.3, 1.1.99.5
   Glycerol-3-phosphate + Ubiquinone-8 => Glycerone-phosphate + Ubiquinol-8  (cytosol)
   Genes: ESX39907.1
2. anaerobic glycerol-3-phosphate dehydrogenase (rxn08558_c0), EC 1.1.5.3, 1.1.99.5
   Glycerol-3-phosphate + 2-Demethylmenaquinone 8 => Glycerone-phosphate + 2-Demethylmenaquinol 8  (cytosol)
   Genes: ESX39907.1

superpathway of (Kdo)2-lipid A biosynthesis
1. D-arabinose-5-phosphate aldose-ketose-isomerase (rxn01117_c0), EC 5.3.1.13
   D-Arabinose5-phosphate <=> D-Ribulose5-phosphate  (cytosol)
   Genes: ESX39307.1

(aminomethyl)phosphonate degradation
1. diphosphate phosphohydrolase (rxn00001_c0), EC 3.6.1.1
   H2O + PPi => 2 Phosphate + H+  (cytosol)
   Genes: ESX34320.1

Lipid A-core biosynthesis (E. coli K-12)
1. heptosyltransferase I (LPS core synthesis) (rxn08710_c0), EC 2.4.-.-
   kdo2-lipid a + ADP-L-glycero-D-manno-heptose + 3 H+ <=> heptosyl-kdo2-lipidA + ADP  (cytosol)
   Genes: ESX39019.1
2. heptosyltransferase II (LPS core synthesis) (rxn08711_c0), EC 2.-.-.-
   ADP-L-glycero-D-manno-heptose + heptosyl-kdo2-lipidA <=> heptosyl-heptosyl-kdo2-lipidA + ADP  (cytosol)
   Genes: ESX39018.1 or ESX36116.1

Tropane, piperidine and pyridine alkaloid biosynthesis
1. Putrescine:putrescine 4-aminobutyltransferase (ammonia-forming) (rxn00015_c0), EC 2.5.1.44
   2 Putrescine <=> NH3 + Homospermidine  (cytosol)
   Genes: ESX39301.1

2-deoxy-D-glucose 6-phosphate degradation
1. 2-deoxy-D-gluconate 3-dehydrogenase (rxn02842_c0), EC 1.1.1.125
   2-Deoxy-D-gluconate + NAD <=> 3-Dehydro-2-deoxy-D-gluconate + NADH + H+  (cytosol)
   Genes: ESX34375.1

poly(ribitol phosphate) wall teichoic acid biosynthesis I (B. subtilis)
1. UDP-N-acetyl-D-mannosamine:N-acetyl-beta-D-glucosaminyldiphosphoundecaprenol beta-1,4-N-acetylmannosaminyltransferase (rxn03852_c0), EC 2.4.1.187
   UDP-N-acetyl-D-mannosamine + Undecaprenyl diphospho N-acetyl-glucosamine <=> N-Acetyl-beta-D-mannosaminyl-1,4-N-acetyl-D- glucosaminyldiphosphoundecaprenol + UDP  (cytosol)
   Genes: ESX39190.1 or ESX37568.1

Cyanoamino acid metabolism
1. (5-Glutamyl)-peptide:amino-acid 5-glutamyltransferase (rxn02791_c0), EC 2.3.2.2
   L-3-Cyanoalanine + L-Glutamate <=> gamma-Glutamyl-beta-cyanoalanine + H2O  (cytosol)
   Genes: ESX39634.1 or ESX37532.1

L-lysine biosynthesis I
1. L-Aspartate-4-semialdehyde hydro-lyase (adding pyruvate and cyclizing) (rxn01644_c0), EC 4.2.1.52
   L-Aspartate4-semialdehyde + Pyruvate => Dihydrodipicolinate + 2 H2O + H+  (cytosol)
   Genes: ESX36255.1

superpathway of phospholipid biosynthesis I (bacteria)
1. acyl-CoA:sn-glycerol-3-phosphate 1-O-acyltransferase (rxn10204_c0), EC 2.3.1.15
   Glycerol-3-phosphate + strcoa => CoA + 1-octadecanoyl-sn-glycerol 3-phosphate  (cytosol)
   Genes: ESX34491.1

Carbon fixation pathways in prokaryotes
1. propanoyl-CoA:NADP+ 2-oxidoreductase (rxn00668_c0), EC 1.3.1.-, 1.3.1.84
   Acrylyl-CoA + NADPH <=> NADP + Propionyl-CoA  (cytosol)
   Genes: ESX39545.1
2. Succinate:(acceptor) oxidoreductase (rxn00288_c0), EC 1.3.99.1
   Fumarate + FADH2 => FAD + Succinate + H+  (cytosol)
   Genes: ESX34220.1 or ESX39819.1 or ESX34219.1

superoxide radicals degradation
1. Superoxide:superoxide oxidoreductase (rxn00206_c0), EC 1.15.1.1
   O2 + H2O2 => 2 O2- + 2 H+  (cytosol)
   Genes: ESX35927.1 or ESX36187.1 or ESX35927.1

choline-O-sulfate degradation
1. Choline sulfate sulfohydrolase (rxn00756_c0), EC 3.1.6.6
   Choline sulfate + H2O => Sulfate + H+ + Choline  (cytosol)
   Genes: ESX36168.1

Butanoate metabolism
1. Butanoyl-CoA:acetate CoA-transferase (rxn00875_c0), EC 2.8.3.8
   Butyryl-CoA + Acetate <=> Butyrate + Acetyl-CoA  (cytosol)
   Genes: ESX39359.1 or ESX39359.1
2. Acetoacetate:CoA ligase (AMP-forming) (rxn00988_c0), EC 6.2.1.16
   ATP + CoA + Acetoacetate => PPi + AMP + H+ + Acetoacetyl-CoA  (cytosol)
   Genes: ESX37642.1 or ESX37364.1 or ESX39199.1 or ESX38922.1 or ESX38663.1 or ESX37596.1

Aminoacyl-tRNA biosynthesis
1. L-Proline:tRNA(Pro) ligase (AMP-forming) (rxn06445_c0), EC 6.1.1.15
   tRNA(Pro) + ATP + L-Proline => L-Prolyl-tRNA(Pro) + PPi + AMP + 2 H+  (cytosol)
   Genes: ESX35417.1

glycerol degradation V
1. Phosphoenolpyruvate:glycerone phosphotransferase (rxn00745_c0), EC 2.7.1.121
   Glycerone + Phosphoenolpyruvate <=> Pyruvate + Glycerone-phosphate  (cytosol)
   Genes: ESX37277.1 or ESX37281.1 or ESX37280.1 or ESX37281.1 or ESX37282.1

formaldehyde oxidation II (glutathione-dependent)
1. S-(hydroxymethyl)glutathione:NADP+ oxidoreductase (rxn04938_c0), EC 1.1.1.284
   NADP + S-(Hydroxymethyl)glutathione <=> NADPH + H+ + S-Formylglutathione  (cytosol)
   Genes: ESX32991.1

heterolactic fermentation
1. rxn11040 (rxn11040_c0), EC 1.1.1.343, 1.1.1.44
   NAD + 6-Phospho-D-gluconate => NADH + CO2 + D-Ribulose5-phosphate  (cytosol)
   Genes: ESX34269.1

ATP biosynthesis
1. F(1)-ATPase (rxn08173_c0), EC 3.6.3.14, 7.1.2.2
   ADP [cytosol] + Phosphate [cytosol] + 4 H+ [extracellular space] <=> H2O [cytosol] + ATP [cytosol] + 3 H+ [cytosol]
   Genes: ESX36019.1 or (ESX34362.1 and ESX34365.1 and ESX36018.1 and ESX34364.1 and ESX34366.1 and ESX34363.1) or ESX36021.1 or ESX36022.1 or ESX36020.1
2. coupling factors (F0, F1 and CF1) (rxn10042_c0), EC 3.6.3.14, 7.1.2.2
   ADP [cytosol] + Phosphate [cytosol] + 4 H+ [extracellular space] => H2O [cytosol] + ATP [cytosol] + 3 H+ [cytosol]

Geraniol degradation
1. 3-hydroxy-3-(4-methylpent-3-en-1-yl)glutaryl-CoA acetate-lyase (7-methyl-3-oxooct-6-enoyl-CoA-forming) (rxn07879_c0), EC 4.1.3.26, 4.1.3.4
   3-Hydroxy-3-(4-methylpent-3-en-1-yl)glutaryl-CoA <=> 7-Methyl-3-oxo-6-octenoyl-CoA + Acetate  (cytosol)
   Genes: ESX32969.1

L-carnitine degradation II
1. Carnitine:NAD+ 3-oxidoreductase (rxn01725_c0), EC 1.1.1.108
   Carnitine + NAD <=> 3-Dehydrocarnitine + NADH + H+  (cytosol)
   Genes: ESX37209.1

aerobic respiration I (cytochrome c)
1. dihydronicotinamide adenine dinucleotide-coenzyme Q reductase (rxn08975_c0), EC 1.6.5.2, 1.6.5.3, 1.6.5.9
   NADH + H+ + Ubiquinone-8 => NAD + Ubiquinol-8  (cytosol)
   Genes: ESX33181.1 or ESX39822.1 or ESX37470.1 or ESX34450.1 or ESX36003.1
2. fumarate reductase complex (i.e. FRD, involved in anaerobic respiration, repressed in aerobic respiration) (rxn09272_c0), EC 1.3.5.1, 1.3.99.1
   Succinate + Ubiquinone-8 <=> Fumarate + Ubiquinol-8  (cytosol)
   Genes: ((ESX34220.1 or ESX39819.1) and ESX34219.1) or ESX34222.1 or ESX34221.1

Ascorbate and aldarate metabolism
1. 5-Dehydro-4-deoxy-D-glucarate tartronate-semialdehyde-lyase (rxn01990_c0), EC 4.1.2.20
   5-Dehydro-4-deoxy-D-glucarate <=> Pyruvate + Tartronate semialdehyde  (cytosol)
   Genes: ESX30963.1
2. rxn02346 (rxn02346_c0), EC 4.1.2.20
   Pyruvate + Tartronate semialdehyde <=> 2-Dehydro-3-deoxy-D-glucarate  (cytosol)
   Genes: ESX30963.1

vancomycin resistance I
1. D-Ala-D-Ala dipeptidase (rxn07466_c0), EC 3.4.13.22, 3.4.17.14
   Ala-Ala + H2O <=> 2 D-Alanine  (cytosol)
   Genes: ESX38654.1

Synthesis and degradation of ketone bodies
1. (R)-3-Hydroxybutanoate:NAD+ oxidoreductase (rxn00992_c0), EC 1.1.1.30
   (R)-3-Hydroxybutanoate + NAD <=> NADH + H+ + Acetoacetate  (cytosol)
   Genes: ESX33751.1
2. (S)-3-hydroxy-3-methylglutaryl-CoA acetoacetate-lyase (acetyl-CoA-forming) (rxn00991_c0), EC 4.1.3.4
   HMG-CoA <=> Acetyl-CoA + Acetoacetate  (cytosol)
   Genes: ESX32969.1

L-carnitine degradation I
1. Carnityl-CoA dehydratse (rxn08258_c0), EC 4.2.1.-, 4.2.1.149
   Carnitinyl-CoA <=> crotonobetainyl-CoA + H2O  (cytosol)
   Genes: ESX37212.1

long-chain fatty acid activation
1. acyl-coenzyme A ligase (rxn09449_c0), EC 6.2.1.3
   ATP + CoA + ocdca => PPi + AMP + H+ + strcoa  (cytosol)
   Genes: ESX37642.1 or ESX37364.1 or ESX39199.1 or ESX38922.1 or ESX38663.1
2. acyl-coenzyme A ligase (rxn05736_c0), EC 6.2.1.3
   ATP + CoA + Myristic acid => PPi + AMP + H+ + Myristoyl-CoA  (cytosol)
   Genes: ESX37642.1 or ESX37364.1 or ESX39199.1 or ESX38922.1 or ESX38663.1

L-valine degradation I
1. isobutyryl-CoA dehydrogenase (rxn01924_c0), EC 1.3.8.-
   FADH2 + Methacrylyl-CoA => FAD + H+ + Isobutyryl-CoA  (cytosol)
   Genes: ESX35321.1

Caprolactam degradation
1. epsilon-Caprolactone lactonohydrolase (rxn02663_c0), EC 3.1.1.-, 3.1.1.17
   2-Oxepanone + H2O <=> 6-Hydroxyhexanoate + H+  (cytosol)
   Genes: ESX36513.1 or ESX36514.1 or ESX34178.1 or ESX33469.1

Styrene degradation
1. AMID5 (rxn03839_c0), EC 3.5.1.4
   Acrylamide + H2O => Acrylate + NH3  (cytosol)
   Genes: ESX39672.1

trehalose biosynthesis I
1. UDPglucose:D-glucose-6-phosphate 1-alpha-D-glucosyltransferase (rxn00605_c0), EC 2.4.1.15
   UDP-glucose + D-glucose-6-phosphate <=> UDP + Trehalose 6-phosphate  (cytosol)
   Genes: ESX39828.1 or ESX38807.1

superpathway of histidine, purine, and pyrimidine biosynthesis
1. (S)-dihydroorotate:quinone oxidoreductase (rxn08335_c0), EC 1.3.3.1, 1.3.5.2
   S-Dihydroorotate + Ubiquinone-8 => Orotate + Ubiquinol-8  (cytosol)
   Genes: ESX37512.1

9-decynoate biosynthesis
1. acyl-[acyl-carrier-protein] synthetase  (n-C10:0) (rxn08021_c0), EC 6.2.1.20
   Decanoate + ATP + ACP => PPi + AMP + H+ + Decanoyl-ACP  (cytosol)
   Genes: ESX34294.1 or ESX36311.1 or ESX39200.1 or ESX36335.1 or ESX35305.1 or ESX37014.1 or ESX38923.1 or ESX34294.1 or ESX36311.1

muropeptide degradation
1. L-alanyl-gamma-glutamate epimerase (rxn08100_c0), EC 5.1.1.-, 5.1.1.20
   L-alanine-D-glutamate <=> L-alanine-L-glutamate  (cytosol)
   Genes: ESX31016.1

pentose phosphate pathway (oxidative branch) I
1. D-glucose-6-phosphate:NADP+ 1-oxidoreductase (rxn00604_c0), EC 1.1.1.363, 1.1.1.49
   NADP + D-glucose-6-phosphate <=> NADPH + H+ + 6-phospho-D-glucono-1-5-lactone  (cytosol)
   Genes: ESX37577.1 or ESX34268.1

superpathway of fucose and rhamnose degradation
1. RXN0-5306 (rxn26307_c0), EC 5.1.3.-, 5.1.3.32
   alpha-L-Rhamnose <=> beta-L-Rhamnose  (cytosol)
   Genes: ESX37524.1

methanogenesis from trimethylamine
1. trimethylamine-corrinoid protein Co-methyltransferase (rxn24612_c0), EC 2.1.1.250
   (CH3)3N + MttC-Proteins + H+ <=> Methylated-MttC-Proteins + (CH3)2NH  (cytosol)
   Genes: ESX35341.1 or ESX37359.1 or ESX35327.1 or ESX36203.1 or ESX33975.1 or ESX38643.1

bis(guanylyl molybdenum cofactor) biosynthesis
1. rxn41683_c0
   H+ + Molybdopterin + Mo-molybdopterin <=> H2O + bis(molybdenum cofactor)  (cytosol)
   Genes: ESX35967.1
2. rxn44539_c0, EC 2.7.7.77
   bis(molybdenum cofactor) + 2 GTP <=> bis(guanylyl molybdopterin) cofactor + 2 PPi  (cytosol)
   Genes: ESX35967.1

cytidylyl molybdenum cofactor biosynthesis
1. molybdenum cofactor cytidylyltransferase (rxn26361_c0), EC 2.7.7.76
   CTP + Mo-molybdopterin <=> MCD + PPi  (cytosol)
   Genes: ESX30979.1

guanylyl molybdenum cofactor biosynthesis
1. MobA (rxn26021_c0), EC 2.7.7.77
   GTP + Mo-molybdopterin <=> MGD + PPi  (cytosol)
   Genes: ESX35967.1

pyruvate fermentation to acetate and lactate I
1. pyruvate:NAD+ 2-oxidoreductase (CoA-acetylating) (rxn00154_c0), EC 1.2.1.-, 1.2.1.M10, 1.2.4.1
   NAD + CoA + Pyruvate => NADH + CO2 + Acetyl-CoA  (cytosol)
   Genes: ESX33198.1 or ESX33193.1 or ESX33194.1 or ESX33195.1

ethylmalonyl-CoA pathway
1. RXN-8961 (rxn25271_c0)
   (2R,3S)-beta-methylmalyl-CoA <=> Glyoxalate + Propionyl-CoA  (cytosol)
   Genes: ESX35408.1

methylerythritol phosphate pathway I
1. rxn43581_c0, EC 1.17.7.3
   Oxidized-flavodoxins + H2O + 1-Hydroxy-2-methyl-2-butenyl 4-diphosphate <=> Reduced-flavodoxins + 2 H+ + 2-C-methyl-D-erythritol2-4-cyclodiphosphate  (cytosol)
   Genes: ESX33647.1

4-hydroxyphenylacetate degradation
1. 4 HPA 3-hydroxylase (rxn24966_c0), EC 1.14.14.9
   4-Hydroxyphenylacetate + O2 + FADH2 => H2O + FAD + Homoprotocatechuate  (cytosol)
   Genes: ESX34893.1

Phosphonate and phosphinate metabolism
1. RXN0-6733 (rxn26457_c0), EC 3.6.1.63
   RPnTP + H2O => 1-O-(methylphosphinato)-5-O-phosphonato-alpha-D-ribofuranose + PPi + 2 H+  (cytosol)
   Genes: ESX36989.1

lipoate biosynthesis and incorporation III (Bacillus)
1. octanoyl:GcvH transferase (rxn23336_c0), EC 2.3.1.181
   Gcv-H + Octanoyl-ACP <=> N(6)-octanoyl-L-lysine residue + H+ + ACP  (cytosol)
   Genes: ESX35413.1

pyoverdine I biosynthesis
1. rxn42682_c0, EC 1.14.13.195
   NADPH + O2 + Ornithine <=> (2S)-2-azaniumyl-5-(hydroxyamino)pentanoate + H2O + NADP  (cytosol)
   Genes: ESX34359.1

glycogen degradation I
1. maltodextrin phosphorylase (rxn26127_c0), EC 2.4.1.1
   Phosphate + Maltotetraose => Glucose-1-phosphate + Amylotriose  (cytosol)
   Genes: ESX36151.1

L-lysine degradation VII
1. RXN-8243 (rxn24718_c0)
   H2O2 + 2-Oxo-6-aminocaproate => 5-Aminopentanoate + H2O + CO2  (cytosol)

rubber biosynthesis
1. Farnesyl diphosphate:Isopentenyl diphosphate farnesyl cistransferase (rxn03843_c0), EC 2.5.1.-
   Isopentenyldiphosphate + Farnesyldiphosphate => trans,trans,cis-Geranylgeranyl diphosphate + PPi + H+  (cytosol)

pyridoxal 5'-phosphate biosynthesis II
1. pyridoxal 5'-phosphate synthase (glutamine hydrolyzing) (rxn21635_c0), EC 4.3.3.6
   L-Glutamine + ribose-5-phosphate + Glyceraldehyde3-phosphate => 3 H2O + Phosphate + Pyridoxal phosphate + L-Glutamate + H+  (cytosol)

L-histidine degradation II
1. N-formimidoyl-L-glutamate iminohydrolase (rxn19728_c0), EC 3.5.3.13
   H2O + N-Formimino-L-glutamate => N-formyl-L-glutamate + NH3  (cytosol)
2. beta-citryl-L-glutamate hydrolase (rxn20235_c0), EC 3.5.1.68
   H2O + N-formyl-L-glutamate => L-Glutamate + Formate  (cytosol)

dissimilatory sulfate reduction II (to thiosulfate)
1. rxn46249_c0
   3 H2O + H2S2O3 + 2 an oxidized electron carrier => 3 H+ + 2 Sulfite + 2 A(H2)  (cytosol)